# Metabolic pathways - Tepidibacter aestuarii (part 6 of 6)
KEGG pathway teb01100
Organism: Tepidibacter aestuarii (Prokaryotes > Bacteria > Clostridia > Tepidibacter)
Derived from the reference map by orthology, which does not show that the pathway is active here.

## Further reactions
- 5-Oxoproline <=> L-Glutamate. ATP + 5-Oxoproline + 2 H2O <=> ADP + Orthophosphate + L-Glutamate (R00251, EC 3.5.2.9). Catalysed by 5-oxoprolinase (ATP-hydrolysing) subunit A: pxpA (T8CH_2784).
- Propanoate <=> Propanoyl-CoA. ATP + Propanoate + CoA <=> ADP + Orthophosphate + Propanoyl-CoA (R00920, EC 6.2.1.13). Catalysed by acetate---CoA ligase (ADP-forming): T8CH_1974.
- Propanoate <=> Propanoyl phosphate. ATP + Propanoate <=> ADP + Propanoyl phosphate (R01353, EC 2.7.2.1). Catalysed by acetate kinase: ackA.
- D-Tagatose 6-phosphate <=> D-Tagatose 1,6-bisphosphate. D-Tagatose 6-phosphate + ATP <=> D-Tagatose 1,6-bisphosphate + ADP (R03236, EC 2.7.1.11). Catalysed by 6-phosphofructokinase 1: pfkA.
- D-Tagatose 6-phosphate <=> D-Tagatose 1,6-bisphosphate. CTP + D-Tagatose 6-phosphate <=> CDP + D-Tagatose 1,6-bisphosphate (R03237, EC 2.7.1.11). Catalysed by 6-phosphofructokinase 1: pfkA.
- D-Tagatose 6-phosphate <=> D-Tagatose 1,6-bisphosphate. UTP + D-Tagatose 6-phosphate <=> UDP + D-Tagatose 1,6-bisphosphate (R03238, EC 2.7.1.11). Catalysed by 6-phosphofructokinase 1: pfkA.
- D-Tagatose 6-phosphate <=> D-Tagatose 1,6-bisphosphate. ITP + D-Tagatose 6-phosphate <=> IDP + D-Tagatose 1,6-bisphosphate (R03239, EC 2.7.1.11). Catalysed by 6-phosphofructokinase 1: pfkA.
- Glycerone <=> Glycerol. Glycerol + NAD+ <=> Glycerone + NADH + H+ (R01034, EC 1.1.1.6). Catalysed by glycerol dehydrogenase: gldA (T8CH_3130).
- Agmatine <=> N-Carbamoylputrescine. Agmatine + H2O <=> N-Carbamoylputrescine + Ammonia (R01416, EC 3.5.3.12). Catalysed by agmatine deiminase: aguA (T8CH_0368).
- N-Carbamoylputrescine <=> Putrescine. N-Carbamoylputrescine + H2O <=> Putrescine + CO2 + Ammonia (R01152, EC 3.5.1.53). Catalysed by N-carbamoylputrescine amidase: aguB (T8CH_0366).
- L-Noradrenaline <=> 3,4-Dihydroxymandelaldehyde. L-Noradrenaline + H2O + Oxygen <=> 3,4-Dihydroxymandelaldehyde + Ammonia + Hydrogen peroxide (R02532, EC 1.4.3.4). Catalysed by monoamine oxidase: T8CH_0713.
- 3,4-Dihydroxymandelaldehyde <=> L-Adrenaline. L-Adrenaline + H2O + Oxygen <=> 3,4-Dihydroxymandelaldehyde + Methylamine + Hydrogen peroxide (R02919, EC 1.4.3.4). Catalysed by monoamine oxidase: T8CH_0713.
- L-Metanephrine <=> 3-Methoxy-4-hydroxyphenylglycolaldehyde. L-Metanephrine + H2O + Oxygen <=> 3-Methoxy-4-hydroxyphenylglycolaldehyde + Hydrogen peroxide + Methylamine (R04894, EC 1.4.3.4). Catalysed by monoamine oxidase: T8CH_0713.
- 3,4-Dihydroxymandelaldehyde <=> 3,4-Dihydroxyphenylethyleneglycol. 3,4-Dihydroxyphenylethyleneglycol + NAD+ <=> 3,4-Dihydroxymandelaldehyde + NADH + H+ (R04880, EC 1.1.1.1). Catalysed by alcohol dehydrogenase: yiaY (T8CH_1649), yiaY (T8CH_3435).
- L-Normetanephrine <=> 3-Methoxy-4-hydroxyphenylglycolaldehyde. L-Normetanephrine + H2O + Oxygen <=> 3-Methoxy-4-hydroxyphenylglycolaldehyde + Ammonia + Hydrogen peroxide (R04893, EC 1.4.3.4). Catalysed by monoamine oxidase: T8CH_0713.
- 3'-Phosphoadenylyl sulfate <=> Adenylyl sulfate. 3'-Phosphoadenylyl sulfate + H2O <=> Adenylyl sulfate + Orthophosphate (R00508, EC 3.1.3.7). Catalysed by 3'(2'), 5'-bisphosphate nucleotidase: cysQ (T8CH_2746); bifunctional oligoribonuclease and PAP phosphatase NrnA: T8CH_2139.
- sn-Glycerol 3-phosphate <=> Glycerone phosphate. sn-Glycerol 3-phosphate + NAD+ <=> Glycerone phosphate + NADH + H+ (R00842, EC 1.1.1.94). Catalysed by glycerol-3-phosphate dehydrogenase (NAD(P)+): gpsA (T8CH_0991).
- sn-Glycerol 3-phosphate <=> Glycerone phosphate. sn-Glycerol 3-phosphate + NADP+ <=> Glycerone phosphate + NADPH + H+ (R00844, EC 1.1.1.94). Catalysed by glycerol-3-phosphate dehydrogenase (NAD(P)+): gpsA.
- sn-Glycerol 3-phosphate <=> Glycerol. ATP + Glycerol <=> ADP + sn-Glycerol 3-phosphate (R00847, EC 2.7.1.30). Catalysed by glycerol kinase: glpK (T8CH_0186).
- sn-Glycerol 3-phosphate <=> Glycerone phosphate. sn-Glycerol 3-phosphate + FAD <=> Glycerone phosphate + FADH2 (R00848, EC 1.1.5.3). Catalysed by glycerol-3-phosphate dehydrogenase: glpA (T8CH_0187).
- sn-Glycerol 3-phosphate <=> 1-Acyl-sn-glycerol 3-phosphate. Acyl phosphate + sn-Glycerol 3-phosphate <=> 1-Acyl-sn-glycerol 3-phosphate + Orthophosphate (R12241, EC 2.3.1.275). Catalysed by acyl phosphate:glycerol-3-phosphate acyltransferase: plsY (T8CH_0990).
- 1,2-Diacyl-sn-glycerol <=> Phosphatidate. ATP + 1,2-Diacyl-sn-glycerol <=> ADP + Phosphatidate (R02240, EC 2.7.1.107). Catalysed by diacylglycerol kinase (ATP): T8CH_2264.
- 1,2-Diacyl-sn-glycerol <=> 3-D-Glucosyl-1,2-diacylglycerol. UDP-glucose + 1,2-Diacyl-sn-glycerol <=> UDP + 3-D-Glucosyl-1,2-diacylglycerol (R02689, EC 2.4.1.315). Catalysed by processive 1,2-diacylglycerol beta-glucosyltransferase: T8CH_3450.
- 3-D-Glucosyl-1,2-diacylglycerol <=> Diglucosyldiacylglycerol. 3-D-Glucosyl-1,2-diacylglycerol + UDP-glucose <=> Diglucosyldiacylglycerol + UDP (R04377, EC 2.4.1.315). Catalysed by processive 1,2-diacylglycerol beta-glucosyltransferase: T8CH_3450.
- [Glycine cleavage system H]-N6-octanoyl-L-lysine <=> Dihydrolipoylprotein (R12691). Catalysed by lipoyl synthase: T8CH_0664; lipoyl synthase: T8CH_0665.
- N-Acetyl-D-glucosamine 6-phosphate <=> D-Glucosamine 6-phosphate. N-Acetyl-D-glucosamine 6-phosphate + H2O <=> D-Glucosamine 6-phosphate + Acetate (R02059, EC 3.5.1.25). Catalysed by N-acetylglucosamine-6-phosphate deacetylase: T8CH_2791.
- CDP-diacylglycerol <=> Phosphatidylglycerophosphate. CDP-diacylglycerol + sn-Glycerol 3-phosphate <=> CMP + Phosphatidylglycerophosphate (R01801, EC 2.7.8.5). Catalysed by CDP-diacylglycerol---glycerol-3-phosphate 3-phosphatidyltransferase: pgsA (T8CH_2126).
- Cardiolipin <=> Phosphatidylglycerol. 2 Phosphatidylglycerol <=> Cardiolipin + Glycerol (R07390, EC 2.7.8.-). Catalysed by cardiolipin synthase A/B: cls (T8CH_0206), clsA (T8CH_2242).
- D-Glucose 6-phosphate <=> D-Glucose. ATP + D-Glucose <=> ADP + D-Glucose 6-phosphate (R00299, EC 2.7.1.2). Catalysed by glucokinase: T8CH_2442.
- D-Glucose 6-phosphate <=> D-Fructose 6-phosphate (R00771, EC 5.3.1.9). Catalysed by glucose-6-phosphate isomerase: pgi.
- D-Ornithine <=> (2R,4S)-2,4-Diaminopentanoate (R02461, EC 5.4.3.5). Catalysed by D-ornithine 4,5-aminomutase subunit beta: oraE (T8CH_0877); D-ornithine 4,5-aminomutase subunit alpha: oraS (T8CH_0876).
- (2R,4S)-2,4-Diaminopentanoate <=> 2-Amino-4-oxopentanoic acid. (2R,4S)-2,4-Diaminopentanoate + H2O + NAD+ <=> 2-Amino-4-oxopentanoic acid + Ammonia + NADH + H+ (R04200, EC 1.4.1.12, 1.4.1.26). Catalysed by 2,4-diaminopentanoate dehydrogenase: ord.
- (2R,4S)-2,4-Diaminopentanoate <=> 2-Amino-4-oxopentanoic acid. (2R,4S)-2,4-Diaminopentanoate + NADP+ + H2O <=> 2-Amino-4-oxopentanoic acid + NADPH + Ammonia + H+ (R04201, EC 1.4.1.12). Catalysed by 2,4-diaminopentanoate dehydrogenase: ord.
- Cys-Gly <=> Glycine + L-Cysteine. Cys-Gly + H2O <=> L-Cysteine + Glycine (R00899, EC 3.4.13.-). Catalysed by dipeptidase D: T8CH_0636.
- R-S-Cysteinylglycine <=> S-Substituted L-cysteine. R-S-Cysteinylglycine + H2O <=> S-Substituted L-cysteine + Glycine (R04951, EC 3.4.13.-). Catalysed by dipeptidase D: T8CH_0636.
- L-Fuculose 1-phosphate <=> Glycerone phosphate. L-Fuculose 1-phosphate <=> Glycerone phosphate + (S)-Lactaldehyde (R02262, EC 4.1.2.17). Catalysed by L-fuculose-phosphate aldolase: drdA.
- Nitroalkane <=> Nitrite. Ethylnitronate + Oxygen + Reduced FMN <=> Acetaldehyde + Nitrite + FMN + H2O (R00025, EC 1.13.12.16). Catalysed by nitronate monooxygenase: T8CH_2233.
- Peptide <=> L-Proline. Peptide + H2O <=> L-Proline + Peptide (R00135, EC 3.4.11.5). Catalysed by proline iminopeptidase: pip (T8CH_1966).
- Pyridoxal <=> Pyridoxal phosphate. Pyridoxal phosphate + H2O <=> Pyridoxal + Orthophosphate (R00173, EC 3.1.3.74). Catalysed by sugar-phosphatase / pyridoxal phosphatase: T8CH_1563.
- L-Asparagine <=> L-Aspartate. ATP + L-Aspartate + Ammonia <=> AMP + Diphosphate + L-Asparagine (R00483, EC 6.3.1.1). Catalysed by aspartate--ammonia ligase: asnA (T8CH_1784).
- L-Asparagine <=> L-Aspartate. L-Asparagine + H2O <=> L-Aspartate + Ammonia (R00485, EC 3.5.1.1). Catalysed by L-asparaginase: T8CH_0675, ansA (T8CH_2671).
- Ethanol <=> Acetaldehyde. Ethanol + NAD+ <=> Acetaldehyde + NADH + H+ (R00754, EC 1.1.1.1). Catalysed by alcohol dehydrogenase: yiaY.
- D-Ribose <=> D-Ribose 5-phosphate. ATP + D-Ribose <=> ADP + D-Ribose 5-phosphate (R01051, EC 2.7.1.15). Catalysed by ribokinase: rbsK (T8CH_2382).
- ADP-ribose <=> D-Ribose 5-phosphate. ADP-ribose + H2O <=> AMP + D-Ribose 5-phosphate (R01054, EC 3.6.1.13, 3.6.1.-). Catalysed by ADP-ribose diphosphatase: nudF (T8CH_1101).
- Butanal <=> Butanoyl-CoA. Butanal + CoA + NAD+ <=> Butanoyl-CoA + NADH + H+ (R01172, EC 1.2.1.10). Catalysed by acetaldehyde dehydrogenase (acetylating): adhE.
- Butanoylphosphate <=> Butanoyl-CoA. Butanoyl-CoA + Orthophosphate <=> CoA + Butanoylphosphate (R01174, EC 2.3.1.19). Catalysed by phosphate butyryltransferase: ptb (T8CH_0091), ptb (T8CH_0648).
- O-Acetyl-L-homoserine <=> L-Homocysteine. O-Acetyl-L-homoserine + Hydrogen sulfide <=> L-Homocysteine + Acetate (R01287, EC 2.5.1.49). Catalysed by O-acetylhomoserine (thiol)-lyase: T8CH_2496.
- Cob(I)alamin <=> Cobamide coenzyme. ATP + Cob(I)alamin <=> Triphosphate + Cobamide coenzyme (R01492, EC 2.5.1.17). Catalysed by cob(I)alamin adenosyltransferase: T8CH_1275.
- Deoxycytidine <=> dCMP. dCMP + H2O <=> Deoxycytidine + Orthophosphate (R01664, EC 3.1.3.5). Catalysed by 5'-nucleotidase: T8CH_2432.
- Deoxycytidine <=> dCMP. ATP + Deoxycytidine <=> ADP + dCMP (R01666, EC 2.7.1.74). Catalysed by deoxyadenosine/deoxycytidine kinase: dck.
- Butanoylphosphate <=> Butanoic acid. ATP + Butanoic acid <=> ADP + Butanoylphosphate (R01688, EC 2.7.2.7). Catalysed by butyrate kinase: buk (T8CH_0090), buk (T8CH_0092).
- Butanoic acid <=> Butanoyl-CoA. Butanoyl-CoA + Acetate <=> Butanoic acid + Acetyl-CoA (R01179, EC 2.8.3.8). Catalysed by acetate CoA/acetoacetate CoA-transferase alpha subunit: scoA, yodS; acetate CoA/acetoacetate CoA-transferase beta subunit: yodR.
- (R)-S-Lactoylglutathione <=> (R)-Lactate. (R)-S-Lactoylglutathione + H2O <=> Glutathione + (R)-Lactate (R01736, EC 3.1.2.6). Catalysed by hydroxyacylglutathione hydrolase: T8CH_0861, gloC (T8CH_1826), gloC (T8CH_P0008).
- O-Acetyl-L-homoserine <=> L-Homoserine. Acetyl-CoA + L-Homoserine <=> CoA + O-Acetyl-L-homoserine (R01776, EC 2.3.1.31). Catalysed by homoserine O-succinyltransferase/O-acetyltransferase: metAA.
- O-Acetyl-L-homoserine <=> L-Homocysteine. O-Acetyl-L-homoserine + Thiosulfate + Thioredoxin + H+ <=> L-Homocysteine + Sulfite + Thioredoxin disulfide + Acetate (R02026). Catalysed by O-acetylhomoserine (thiol)-lyase: T8CH_2496.
- N-Methylhistamine <=> Methylimidazole acetaldehyde. N-Methylhistamine + H2O + Oxygen <=> Methylimidazole acetaldehyde + Ammonia + Hydrogen peroxide (R04674, EC 1.4.3.4). Catalysed by monoamine oxidase: T8CH_0713.
- (S)-Lactaldehyde <=> Methylglyoxal. (S)-Lactaldehyde + NAD+ <=> Methylglyoxal + NADH + H+ (R10715, EC 1.1.1.6). Catalysed by glycerol dehydrogenase: gldA.
- Nicotinamide-beta-riboside <=> Nicotinamide. Nicotinamide-beta-riboside + Orthophosphate <=> Nicotinamide + alpha-D-Ribose 1-phosphate (R02294, EC 2.4.2.1). Catalysed by purine-nucleoside phosphorylase: punA; purine-nucleoside phosphorylase: deoD.
- Nicotinamide-beta-riboside <=> Nicotinamide D-ribonucleotide. Nicotinamide D-ribonucleotide + H2O <=> Nicotinamide-beta-riboside + Orthophosphate (R02323, EC 3.1.3.5). Catalysed by 5'-nucleotidase: T8CH_2432.
- Nicotinamide D-ribonucleotide <=> NAD+. ATP + Nicotinamide D-ribonucleotide <=> Diphosphate + NAD+ (R00137, EC 2.7.7.18). Catalysed by nicotinate-nucleotide adenylyltransferase: nadD.
- Deoxycytidine <=> Deoxyuridine. Deoxycytidine + H2O <=> Deoxyuridine + Ammonia (R02485, EC 3.5.4.5). Catalysed by cytidine deaminase: cdd.
- Deoxyuridine <=> dUMP. ATP + Deoxyuridine <=> ADP + dUMP (R02099, EC 2.7.1.21). Catalysed by thymidine kinase: tdk.
- Deoxyuridine <=> dUMP. dUMP + H2O <=> Deoxyuridine + Orthophosphate (R02102, EC 3.1.3.5). Catalysed by 5'-nucleotidase: T8CH_2432.
- Deoxyuridine <=> Uracil. Deoxyuridine + Orthophosphate <=> Uracil + 2-Deoxy-D-ribose 1-phosphate (R02484, EC 2.4.2.2, 2.4.2.3, 2.4.2.1). Catalysed by pyrimidine-nucleoside phosphorylase: pdp; uridine phosphorylase: T8CH_0758; purine-nucleoside phosphorylase: punA; purine-nucleoside phosphorylase: deoD.
- (R)-S-Lactoylglutathione <=> Methylglyoxal. (R)-S-Lactoylglutathione <=> Glutathione + Methylglyoxal (R02530, EC 4.4.1.5). Catalysed by lactoylglutathione lyase: T8CH_1025, T8CH_2429.
- beta-D-Fructose 6-phosphate <=> alpha-D-Glucose 6-phosphate. alpha-D-Glucose 6-phosphate <=> beta-D-Fructose 6-phosphate (R02740, EC 5.3.1.9). Catalysed by glucose-6-phosphate isomerase: pgi.
- 2-Deoxy-D-ribose 1-phosphate <=> 2-Deoxy-D-ribose 5-phosphate (R02749, EC 5.4.2.7). Catalysed by phosphopentomutase: deoB.
- 2-Deoxy-D-ribose 5-phosphate <=> D-Glyceraldehyde 3-phosphate. 2-Deoxy-D-ribose 5-phosphate <=> D-Glyceraldehyde 3-phosphate + Acetaldehyde (R01066, EC 4.1.2.4). Catalysed by deoxyribose-phosphate aldolase: deoC (T8CH_2203).
- 2-Deoxy-D-ribose 5-phosphate <=> Deoxyribose. 2-Deoxy-D-ribose 5-phosphate + ADP <=> Deoxyribose + ATP (R02750, EC 2.7.1.15). Catalysed by ribokinase: rbsK.
- 3-Oxoacyl-[acyl-carrier protein] <=> (3R)-3-Hydroxyacyl-[acyl-carrier protein]. (3R)-3-Hydroxyacyl-[acyl-carrier protein] + NADP+ <=> 3-Oxoacyl-[acyl-carrier protein] + NADPH + H+ (R02767, EC 1.1.1.100). Catalysed by 3-oxoacyl-[acyl-carrier protein] reductase: fabG.
- (3R)-3-Hydroxyacyl-[acyl-carrier protein] <=> trans-2,3-Dehydroacyl-[acyl-carrier protein]. (3R)-3-Hydroxyacyl-[acyl-carrier protein] <=> trans-2,3-Dehydroacyl-[acyl-carrier protein] + H2O (R10208, EC 4.2.1.59). Catalysed by 3-hydroxyacyl-[acyl-carrier-protein] dehydratase: fabZ.
- UDP-N-acetylmuramoyl-L-alanine <=> UDP-N-acetylmuramoyl-L-alanyl-D-glutamate. ATP + UDP-N-acetylmuramoyl-L-alanine + D-Glutamate <=> ADP + Orthophosphate + UDP-N-acetylmuramoyl-L-alanyl-D-glutamate (R02783, EC 6.3.2.9). Catalysed by UDP-N-acetylmuramoylalanine--D-glutamate ligase: murD (T8CH_0968).
- UDP-N-acetylmuramoyl-L-alanyl-gamma-D-glutamyl-L-lysine <=> UDPMurNAc(oyl-L-Ala-D-gamma-Glu-L-Lys-D-Ala-D-Ala). ATP + UDP-N-acetylmuramoyl-L-alanyl-gamma-D-glutamyl-L-lysine + D-Alanyl-D-alanine <=> ADP + Orthophosphate + UDPMurNAc(oyl-L-Ala-D-gamma-Glu-L-Lys-D-Ala-D-Ala) (R04573, EC 6.3.2.10). Catalysed by UDP-N-acetylmuramoyl-tripeptide--D-alanyl-D-alanine ligase: murF.
- UDPMurNAc(oyl-L-Ala-D-gamma-Glu-L-Lys-D-Ala-D-Ala) <=> MurAc(oyl-L-Ala-D-gamma-Glu-L-Lys-D-Ala-D-Ala)-diphospho-undecaprenol. UDPMurNAc(oyl-L-Ala-D-gamma-Glu-L-Lys-D-Ala-D-Ala) + di-trans,poly-cis-Undecaprenyl phosphate <=> UMP + MurAc(oyl-L-Ala-D-gamma-Glu-L-Lys-D-Ala-D-Ala)-diphospho-undecaprenol (R05629, EC 2.7.8.13). Catalysed by phospho-N-acetylmuramoyl-pentapeptide-transferase: mraY.
- MurAc(oyl-L-Ala-D-gamma-Glu-L-Lys-D-Ala-D-Ala)-diphospho-undecaprenol <=> Undecaprenyl-diphospho-N-acetylmuramoyl-(N-acetylglucosamine)-L-alanyl-gamma-D-glutamyl-L-lysyl-D-alanyl-D-alanine. MurAc(oyl-L-Ala-D-gamma-Glu-L-Lys-D-Ala-D-Ala)-diphospho-undecaprenol + UDP-N-acetyl-alpha-D-glucosamine <=> Undecaprenyl-diphospho-N-acetylmuramoyl-(N-acetylglucosamine)-L-alanyl-gamma-D-glutamyl-L-lysyl-D-alanyl-D-alanine + UDP (R05662, EC 2.4.1.227). Catalysed by UDP-N-acetylglucosamine--N-acetylmuramyl-(pentapeptide) pyrophosphoryl-undecaprenol N-acetylglucosamine transferase: murG.
- 5-Hydroxyindoleacetaldehyde <=> Serotonin. Serotonin + H2O + Oxygen <=> 5-Hydroxyindoleacetaldehyde + Ammonia + Hydrogen peroxide (R02908, EC 1.4.3.4). Catalysed by monoamine oxidase: T8CH_0713.
- Pantetheine <=> Pantetheine 4'-phosphate. ATP + Pantetheine <=> ADP + Pantetheine 4'-phosphate (R02971, EC 2.7.1.33). Catalysed by type III pantothenate kinase: coaX.
- 3-Mercaptolactate <=> Mercaptopyruvate. 3-Mercaptolactate + NAD+ <=> Mercaptopyruvate + NADH + H+ (R03104, EC 1.1.1.27). Catalysed by L-lactate dehydrogenase: ldh.
- UDP-N-acetylmuramoyl-L-alanine <=> UDP-N-acetylmuramate. ATP + UDP-N-acetylmuramate + L-Alanine <=> ADP + Orthophosphate + UDP-N-acetylmuramoyl-L-alanine (R03193, EC 6.3.2.8). Catalysed by UDP-N-acetylmuramate--alanine ligase: murC (T8CH_3275).
- Pseudouridine <=> Pseudouridine 5'-phosphate. ATP + Pseudouridine <=> ADP + Pseudouridine 5'-phosphate (R03315, EC 2.7.1.83). Catalysed by pseudouridine kinase: T8CH_0031.
- 2',3'-Cyclic AMP <=> 3'-AMP. 2',3'-Cyclic AMP + H2O <=> 3'-AMP (R03537, EC 3.1.4.16). Catalysed by 2',3'-cyclic-nucleotide 2'-phosphodiesterase / 3'-nucleotidase: T8CH_0548, T8CH_3217.
- 3'-AMP <=> Adenosine. 3'-AMP + H2O <=> Adenosine + Orthophosphate (R01562, EC 3.1.3.6). Catalysed by 2',3'-cyclic-nucleotide 2'-phosphodiesterase / 3'-nucleotidase: T8CH_0548, T8CH_3217.
- 2',3'-Cyclic UMP <=> 3'-UMP. 2',3'-Cyclic UMP + H2O <=> 3'-UMP (R03538, EC 3.1.4.16). Catalysed by 2',3'-cyclic-nucleotide 2'-phosphodiesterase / 3'-nucleotidase: T8CH_0548, T8CH_3217.
- 3'-UMP <=> Uridine. 3'-UMP + H2O <=> Uridine + Orthophosphate (R01877, EC 3.1.3.6). Catalysed by 2',3'-cyclic-nucleotide 2'-phosphodiesterase / 3'-nucleotidase: T8CH_0548, T8CH_3217.
- Carbamate <=> Carbamoyl phosphate. ATP + Carbamate <=> ADP + Carbamoyl phosphate (R01395, EC 2.7.2.2, 6.3.5.5). Catalysed by carbamate kinase: yqeA; carbamoyl-phosphate synthase large subunit: pyrAB; carbamoyl-phosphate synthase small subunit: pyrAA.
- D-Allose 6-phosphate <=> D-Allulose 6-phosphate (R09030, EC 5.3.1.6). Catalysed by ribose 5-phosphate isomerase B: rpiB.
- L-Selenocysteine <=> L-Alanine + Hydrogen selenide. L-Selenocysteine + Reduced acceptor <=> Hydrogen selenide + L-Alanine + Acceptor (R03599, EC 4.4.1.16). Catalysed by cysteine desulfurase / selenocysteine lyase: sufS (T8CH_2909).
- Hydrogen selenide <=> Selenophosphoric acid. ATP + Hydrogen selenide + H2O <=> AMP + Selenophosphoric acid + Orthophosphate (R03595, EC 2.7.9.3). Catalysed by selenide, water dikinase: selD (T8CH_2321).
- Selenophosphoric acid <=> L-Selenocysteinyl-tRNA(Sec). L-Seryl-tRNA(Sec) + Selenophosphoric acid <=> L-Selenocysteinyl-tRNA(Sec) + Orthophosphate (R08219, EC 2.9.1.1). Catalysed by L-seryl-tRNA(Ser) seleniumtransferase: selA (T8CH_2320).
- Aminoacetone <=> Methylglyoxal. Aminoacetone + H2O + Oxygen <=> Methylglyoxal + Ammonia + Hydrogen peroxide (R02529, EC 1.4.3.4). Catalysed by monoamine oxidase: T8CH_0713.
- Glutaminyl-tRNA <=> L-Glutamyl-tRNA(Gln). Glutaminyl-tRNA + L-Glutamate + Orthophosphate + ADP <=> L-Glutamyl-tRNA(Gln) + L-Glutamine + ATP + H2O (R03905, EC 6.3.5.7). Catalysed by aspartyl-tRNA(Asn)/glutamyl-tRNA(Gln) amidotransferase subunit A: gatA (T8CH_2862); aspartyl-tRNA(Asn)/glutamyl-tRNA(Gln) amidotransferase subunit B: gatB (T8CH_2861); aspartyl-tRNA(Asn)/glutamyl-tRNA(Gln) amidotransferase subunit C: gatC (T8CH_2863).
- L-Glutamyl-tRNA(Gln) <=> L-Glutamate. ATP + L-Glutamate + tRNA(Gln) <=> AMP + Diphosphate + L-Glutamyl-tRNA(Gln) (R03651, EC 6.1.1.24). Catalysed by nondiscriminating glutamyl-tRNA synthetase: gltX.
- 2',3'-Cyclic CMP <=> 3'-CMP. 2',3'-Cyclic CMP + H2O <=> 3'-CMP (R03929, EC 3.1.4.16). Catalysed by 2',3'-cyclic-nucleotide 2'-phosphodiesterase / 3'-nucleotidase: T8CH_0548, T8CH_3217.
- 3'-CMP <=> Cytidine. 3'-CMP + H2O <=> Cytidine + Orthophosphate (R02370, EC 3.1.3.6). Catalysed by 2',3'-cyclic-nucleotide 2'-phosphodiesterase / 3'-nucleotidase: T8CH_0548, T8CH_3217.
- 2-Methylbut-2-enoyl-CoA <=> (S)-2-Methylbutanoyl-CoA. (S)-2-Methylbutanoyl-CoA + Acceptor <=> 2-Methylbut-2-enoyl-CoA + Reduced acceptor (R03172, EC 1.3.8.1). Catalysed by butyryl-CoA dehydrogenase: acdA.
- O-1-Alk-1-enyl-2-acyl-sn-glycero-3-phosphoethanolamine <=> 1-Alkenyl-2-acylglycerol. O-1-Alk-1-enyl-2-acyl-sn-glycero-3-phosphoethanolamine + H2O <=> 1-Alkenyl-2-acylglycerol + Ethanolamine phosphate (R07381, EC 3.1.4.3). Catalysed by phospholipase C: T8CH_3293.
- Phenylpropanoate <=> trans-Cinnamate. Phenylpropanoate + NAD+ <=> trans-Cinnamate + NADH + H+ (R02252, EC 1.3.1.31). Catalysed by 2-enoate reductase: fldZ (T8CH_1645).
- 5-Hydroxykynurenamine <=> 4,6-Dihydroxyquinoline. 5-Hydroxykynurenamine + H2O + Oxygen <=> 4,6-Dihydroxyquinoline + Ammonia + Hydrogen peroxide + H2O (R04908, EC 1.4.3.4). Catalysed by monoamine oxidase: T8CH_0713.
- 5-Hydroxykynurenamine <=> 5-Hydroxykynurenine. 5-Hydroxykynurenamine + CO2 <=> 5-Hydroxykynurenine (R04909, EC 4.1.1.28). Catalysed by aromatic-L-amino-acid/L-tryptophan decarboxylase: T8CH_1960.
- L-Selenocystathionine <=> Selenohomocysteine. L-Selenocystathionine + H2O <=> Selenohomocysteine + Ammonia + Pyruvate (R04941, EC 4.4.1.13). Catalysed by cysteine-S-conjugate beta-lyase: patB.
- Selenohomocysteine <=> L-Selenomethionine. Selenohomocysteine + 5-Methyltetrahydropteroyltri-L-glutamate <=> L-Selenomethionine + Tetrahydropteroyltri-L-glutamate (R09365, EC 2.1.1.13). Catalysed by 5-methyltetrahydrofolate--homocysteine methyltransferase: metH.
- L-Selenomethionine <=> Methaneselenol. L-Selenomethionine + H2O <=> Methaneselenol + Ammonia + 2-Oxobutanoate (R04770, EC 4.4.1.11). Catalysed by methionine-gamma-lyase: megL, T8CH_2574.
- L-Selenomethionine <=> Selenomethionyl-tRNA(Met). ATP + L-Selenomethionine + tRNA(Met) <=> AMP + Diphosphate + Selenomethionyl-tRNA(Met) (R04773, EC 6.1.1.10). Catalysed by methionyl-tRNA synthetase: metS (T8CH_3284).
- 2',3'-Cyclic GMP <=> Guanosine 3'-phosphate. 2',3'-Cyclic GMP + H2O <=> Guanosine 3'-phosphate (R05135, EC 3.1.4.16). Catalysed by 2',3'-cyclic-nucleotide 2'-phosphodiesterase / 3'-nucleotidase: T8CH_0548, T8CH_3217.
- Guanosine 3'-phosphate <=> Guanosine. Guanosine 3'-phosphate + H2O <=> Guanosine + Orthophosphate (R02148, EC 3.1.3.6). Catalysed by 2',3'-cyclic-nucleotide 2'-phosphodiesterase / 3'-nucleotidase: T8CH_0548, T8CH_3217.
- trans-3-Chloroallyl aldehyde <=> trans-3-Chloro-2-propene-1-ol. trans-3-Chloro-2-propene-1-ol + NAD+ <=> trans-3-Chloroallyl aldehyde + NADH + H+ (R05233, EC 1.1.1.1). Catalysed by alcohol dehydrogenase: yiaY.
- cis-3-Chloroallyl aldehyde <=> cis-3-Chloro-2-propene-1-ol. cis-3-Chloro-2-propene-1-ol + NAD+ <=> cis-3-Chloroallyl aldehyde + NADH + H+ (R05234, EC 1.1.1.1). Catalysed by alcohol dehydrogenase: yiaY.
- Chloroacetic acid <=> Glycolate. Chloroacetic acid + H2O <=> Glycolate + Hydrochloric acid (R05287, EC 3.8.1.2). Catalysed by 2-haloacid dehalogenase: T8CH_3582.
- Tetrachloroethene <=> Trichloroethene. Tetrachloroethene + 2 H+ <=> Trichloroethene + Hydrochloric acid (R05499, EC 1.21.99.5). Catalysed by tetrachloroethene reductive dehalogenase: T8CH_1580, T8CH_1589, T8CH_1595.
- Trichloroethene <=> trans-1,2-Dichloroethene. Trichloroethene + 2 H+ <=> trans-1,2-Dichloroethene + Hydrochloric acid (R05500, EC 1.21.99.5). Catalysed by tetrachloroethene reductive dehalogenase: T8CH_1580, T8CH_1589, T8CH_1595.
- Trichloroethene <=> cis-1,2-Dichloroethene. Trichloroethene + 2 H+ <=> cis-1,2-Dichloroethene + Hydrochloric acid (R05501, EC 1.21.99.5). Catalysed by tetrachloroethene reductive dehalogenase: T8CH_1580, T8CH_1589, T8CH_1595.
- Cobalt-precorrin 3 <=> Cobalt-precorrin 4. Cobalt-precorrin 3 + S-Adenosyl-L-methionine <=> Cobalt-precorrin 4 + S-Adenosyl-L-homocysteine (R05809, EC 2.1.1.131). Catalysed by precorrin-3B C17-methyltransferase / cobalt-factor III methyltransferase: cbiH.
- L-Allothreonine <=> Glycine. L-Allothreonine <=> Glycine + Acetaldehyde (R06171, EC 4.1.2.48). Catalysed by threonine aldolase: T8CH_0882.
- (R)-Lipoate <=> Lipoyl-AMP. ATP + (R)-Lipoate <=> Diphosphate + Lipoyl-AMP (R07770, EC 6.3.1.20). Catalysed by lipoate---protein ligase: lplA.
- scyllo-Inositol <=> 2,4,6/3,5-Pentahydroxycyclohexanone. scyllo-Inositol + NADP+ <=> 2,4,6/3,5-Pentahydroxycyclohexanone + NADPH + H+ (R09954, EC 1.1.1.-). Catalysed by scyllo-inositol 2-dehydrogenase (NADP+): T8CH_0402.
- Propane-1,2-diol <=> Hydroxyacetone. Propane-1,2-diol + NAD+ <=> Hydroxyacetone + NADH + H+ (R10717, EC 1.1.1.6). Catalysed by glycerol dehydrogenase: gldA.
- (S)-2-Aminobutanoate <=> 2-Oxobutanoate. (S)-2-Aminobutanoate + 2-Oxoglutarate <=> 2-Oxobutanoate + L-Glutamate (R10991, EC 2.6.1.42). Catalysed by branched-chain amino acid aminotransferase: dat.
- (R)-Lipoate <=> Enzyme N6-(lipoyl)lysine. ATP + (R)-Lipoate + [Lipoyl-carrier protein]-L-lysine <=> Protein N6-(lipoyl)lysine + AMP + Diphosphate (R11143, EC 6.3.1.20). Catalysed by lipoate---protein ligase: lplA.
- Isomaltose <=> D-Glucose. Isomaltose + H2O <=> alpha-D-Glucose + D-Glucose (R01718, EC 3.2.1.10). Catalysed by oligo-1,6-glucosidase: mdxL.
- Acyl-[acyl-carrier protein] <=> Acyl phosphate. Acyl-[acyl-carrier protein] + Orthophosphate <=> Acyl phosphate + Acyl-carrier protein (R12240, EC 2.3.1.274). Catalysed by phosphate acyltransferase: plsX (T8CH_1068).
- (R)-Lipoate <=> Lipoylprotein. ATP + (R)-Lipoate + Glycine cleavage system H <=> Lipoylprotein + AMP + Diphosphate (R12433, EC 6.3.1.20). Catalysed by lipoate---protein ligase: lplA.
- Dihydrolipoate <=> Dihydrolipoyl-AMP. ATP + Dihydrolipoate <=> Dihydrolipoyl-AMP + Diphosphate (R12434). Catalysed by lipoate---protein ligase: lplA.
- Acyl-[acyl-carrier protein] + Malonyl-[acyl-carrier protein] <=> 3-Oxoacyl-[acyl-carrier protein] + CO2 + Acyl-carrier protein (R02768, EC 2.3.1.179). Catalysed by 3-oxoacyl-[acyl-carrier-protein] synthase II: fabF.

## Other genes on the map
- atpB (T8CH_3155): ATP synthase subunit a [K02108]
- atpF (T8CH_3153): ATP synthase subunit b, sodium ion specific [K02109]
- atpE (T8CH_3154): ATP synthase subunit c, sodium ion specific [K02110]
- atpA (T8CH_3151): ATP synthase (subunit alpha, component F1) [K02111; EC 7.1.2.2, 7.2.2.1]
- atpD (T8CH_3149): ATP synthase (subunit beta, component F1) [K02112; EC 7.1.2.2, 7.2.2.1]
- atpH (T8CH_3152): ATP synthase subunit delta, sodium ion specific [K02113]
- atpC (T8CH_3148): ATP synthase (subunit epsilon, F1 subunit) [K02114]
- atpG (T8CH_3150): ATP synthase (subunit gamma, component F1) [K02115]
- gamA (T8CH_2790): glucosamine-6-phosphate deaminase [K02564; EC 3.5.99.6]
- T8CH_1564: NADH dehydrogenase [K03885; EC 1.6.5.9]
- T8CH_0694: penicillin-binding protein 1A [K05366; EC 2.4.99.28, 3.4.16.4]
- T8CH_1114: Penicillin-binding protein 2 [K05515; EC 3.4.16.4]
- T8CH_2413: penicillin-binding protein 2 [K05515; EC 3.4.16.4]
- dacF (T8CH_1335): D-alanyl-D-alanine carboxypeptidase DacF [K07258; EC 3.4.16.4]
- T8CH_2325: serine-type D-Ala-D-Ala carboxypeptidase (penicillin-binding protein 5/6) [K07258; EC 3.4.16.4]
- T8CH_3543: zinc D-Ala-D-Ala carboxypeptidase [K07260; EC 3.4.17.14]
- (sporulation-specific: penicillin-binding protein) [K08384]
- T8CH_0962: stage V sporulation protein [K08384]
- spoVD (T8CH_0964): transpeptidase penicillin-binding protein (forespore targeted) [K08384]
- T8CH_0614: TIGR00300 family protein [K28013; EC 4.3.1.12]

## Modules complete in this genome
- Lysine biosynthesis, DAP aminotransferase pathway, aspartate => lysine (M00527)
- Valine/isoleucine biosynthesis, pyruvate => valine / 2-oxobutanoate => isoleucine (M00019)
- Cysteine biosynthesis, serine => cysteine (M00021)
- Shikimate pathway, phosphoenolpyruvate + erythrose-4P => chorismate (M00022)
- Tryptophan biosynthesis, chorismate => tryptophan (M00023)
- Histidine biosynthesis, PRPP => histidine (M00026)
- Ornithine biosynthesis, glutamate => ornithine (M00028)
- Polyamine biosynthesis, arginine => agmatine => putrescine => spermidine (M00133)
- C1-unit interconversion, prokaryotes (M00140)
- Histidine degradation, histidine => N-formiminoglutamate => glutamate (M00045)
- Citrate cycle, first carbon oxidation, oxaloacetate => 2-oxoglutarate (M00010)
- Glycolysis, core module involving three-carbon compounds (M00002)
- Gluconeogenesis, oxaloacetate => fructose-6P (M00003)
- PRPP biosynthesis, ribose-5P => PRPP (M00005)
- Glycolysis (Embden-Meyerhof pathway), glucose => pyruvate (M00001)
- NAD biosynthesis, aspartate => quinolinate => NAD (M00115)
- Menaquinone biosynthesis, chorismate (+ polyprenyl-PP) => menaquinol (M00116)
- Pentose phosphate pathway, non-oxidative phase, fructose-6P => ribose-5P (M00007)
- Proline biosynthesis, glutamate => proline (M00015)
- Threonine biosynthesis, aspartate => homoserine => threonine (M00018)
- Coenzyme A biosynthesis, pantothenate => CoA (M00120)
- Cobalamin biosynthesis, cobyrinate a,c-diamide => cobalamin (M00122)
- UDP-Glc biosynthesis, Glc => UDP-Glc (M00549)
- Glycine cleavage system (M00621)
- Isoleucine biosynthesis, threonine => 2-oxobutanoate => isoleucine (M00570)
- F-type ATPase, prokaryotes and chloroplasts (M00157)
- Phosphate acetyltransferase-acetate kinase pathway, acetyl-CoA => acetate (M00579)
- Leucine biosynthesis, 2-oxoisovalerate => 2-oxoisocaproate (M00432)
- Fatty acid biosynthesis, initiation (M00082)
- Fatty acid biosynthesis, elongation (M00083)
- Pyruvate oxidation, pyruvate => acetyl-CoA (M00307)
- Arginine biosynthesis, ornithine => arginine (M00844)
- Heme biosynthesis, archaea, siroheme => heme (M00847)
- Lipoic acid biosynthesis, plants and bacteria, octanoyl-ACP => dihydrolipoyl-E2/H (M00881)
- UDP-GlcNAc biosynthesis, prokaryotes, Fru-6P => UDP-GlcNAc (M00909)
- Pyridoxal phosphate biosynthesis, R5P + glyceraldehyde-3P + glutamine => pyridoxal-P (M00916)
- Thiamine salvage pathway, HMP/HET => TMP (M00899)
- UDP-MurNAc biosynthesis, Fru-6P => UDP-MurNAc (M00995)

## Related pathways
- Glycolysis / Gluconeogenesis; Citrate cycle (TCA cycle); Pentose phosphate pathway; Pentose and glucuronate interconversions; Fructose and mannose metabolism; Galactose metabolism; Fatty acid biosynthesis; Fatty acid degradation; Ubiquinone and other terpenoid-quinone biosynthesis; Oxidative phosphorylation; Arginine biosynthesis; Purine metabolism; Pyrimidine metabolism; Alanine, aspartate and glutamate metabolism; Glycine, serine and threonine metabolism; Monobactam biosynthesis; Cysteine and methionine metabolism; Valine, leucine and isoleucine degradation; Valine, leucine and isoleucine biosynthesis; Lysine biosynthesis; Lysine degradation; Arginine and proline metabolism; Carbapenem biosynthesis; Histidine metabolism; Tyrosine metabolism; Phenylalanine metabolism; Benzoate degradation; Tryptophan metabolism; Phenylalanine, tyrosine and tryptophan biosynthesis; Novobiocin biosynthesis; beta-Alanine metabolism; Taurine and hypotaurine metabolism; Selenocompound metabolism; Cyanoamino acid metabolism; D-Amino acid metabolism; Glutathione metabolism; Starch and sucrose metabolism; Amino sugar and nucleotide sugar metabolism; Streptomycin biosynthesis; O-Antigen nucleotide sugar biosynthesis; O-Antigen repeat unit biosynthesis; Exopolysaccharide biosynthesis; Peptidoglycan biosynthesis; Teichoic acid biosynthesis; Glycerolipid metabolism; Inositol phosphate metabolism; Glycerophospholipid metabolism; Pyruvate metabolism; Chloroalkane and chloroalkene degradation; Naphthalene degradation; Glyoxylate and dicarboxylate metabolism; Nitrotoluene degradation; Propanoate metabolism; Butanoate metabolism; C5-Branched dibasic acid metabolism; One carbon pool by folate; Methane metabolism; Carbon fixation by Calvin cycle; Other carbon fixation pathways; Thiamine metabolism; Riboflavin metabolism; Vitamin B6 metabolism; Nicotinate and nicotinamide metabolism; Pantothenate and CoA biosynthesis; Biotin metabolism; Lipoic acid metabolism; Folate biosynthesis; Porphyrin metabolism; Terpenoid backbone biosynthesis; Nitrogen metabolism; Sulfur metabolism; Biosynthesis of various plant secondary metabolites
